myb71 (jotech/gapseq): 2-aminophenol degradation
Organism: an organism or community that the file does not name
3 reactions and 16 genes.

reaction | equation | compartment | EC | gene rule | PMID
2-Aminomuconate semialdehyde:NAD+ 6-oxidoreductase | H2O + NAD + 2-Aminomuconate semialdehyde <=> 3 H+ + NADH + o-Aminomuconate | cytosol | 1.2.1.32 | MYb71_1_209 or MYb71_1_2136 or MYb71_1_215 or MYb71_1_2166 or MYb71_1_2579 or MYb71_1_410 or MYb71_1_601 or MYb71_1_948 or MYb71_2_1016 or MYb71_2_1409 or MYb71_2_1903 or MYb71_2_2113 or MYb71_2_260 or MYb71_2_451 or MYb71_2_757 | -
2-aminomuconate aminohydrolase | H2O + H+ + o-Aminomuconate => NH3 + 4-Oxalocrotonate | cytosol | 3.5.99.5 | MYb71_1_629 | -
2-hydroxy-5-methyl-cis,cis-muconic semialdehyde:NAD+ 6-oxidoreductase | H2O + NAD + 2-Hydroxy-5-methyl-cis,cis-muconic semialdehyde <=> 2 H+ + NADH + 2-Hydroxy-5-methyl-cis,cis-muconate | cytosol | 1.2.1.32 | MYb71_1_209 or MYb71_1_2136 or MYb71_1_215 or MYb71_1_2166 or MYb71_1_2579 or MYb71_1_410 or MYb71_1_601 or MYb71_1_948 or MYb71_2_1016 or MYb71_2_1409 or MYb71_2_1903 or MYb71_2_2113 or MYb71_2_260 or MYb71_2_451 or MYb71_2_757 | -